# Phosphatidylethanolamine Biosynthesis PE(18:2(9Z,12Z)/18:4(6Z,9Z,12Z,15Z)) (SMP0015298, PW016170)

Organism: Homo sapiens
Category: Metabolite Pathway / Metabolic

## Description
Phosphatidylethanolamines (PE) are a class of phospholipids that incorporate a phosphoric acid headgroup into a diacylglycerol backbone. They are the second most abundant phospholipid in eukaryotic cell membranes, and contrary to phosphatidylcholine, it is concentrated with phosphatidylserine in the cell membrane's inner leaflet. In Homo sapiens, there exist two phosphatidylethanolamine biosynthesis pathways. In the visualization, all enzymes that are dark green in colour are membrane-localized. The first pathway synthesizes phosphatidylethanolamine from ethanolamine via the Kennedy pathway. First, the cytosol-localized enzyme choline/ethanolamine kinase catalyzes the conversion of choline into phosphocholine. Second, choline-phosphate cytidylyltransferase, localized to the endoplasmic reticulum membrane, catalyzes the conversion of phosphocholine to CDP-choline. Last, choline/ethanolaminephosphotransferase catalyzes phosphatidylcholine biosynthesis from CDP-choline. It requires either magnesium or manganese ions as cofactors. Phosphatidylethanolamine is also synthesized from phosphatidylserine at the mitochondrial inner membrane by phosphatidylserine decarboxylase. Phosphatidylserine, itself, is synthesized using a base-exchange reaction with phosphatidylcholine. This reaction is catalyzed by phosphatidylserine synthase which is located in the endoplasmic reticulum membrane.

## Proteins
Phosphatidylserine synthase 1 (PTDSS1, P48651); Phosphatidylserine decarboxylase proenzyme (PISD, Q9UG56); Ethanolamine-phosphate cytidylyltransferase (PCYT2, Q99447); Choline/ethanolaminephosphotransferase 1 (CEPT1, Q9Y6K0); Choline kinase alpha (CHKA, P35790)

## Metabolites
Adenosine diphosphate; Adenosine triphosphate; CDP-Ethanolamine; Carbon dioxide; Choline; Cytidine monophosphate; Cytidine triphosphate; DG(18:2(9Z,12Z)/18:4(6Z,9Z,12Z,15Z)/0:0); Ethanolamine; Hydrogen Ion; L-Serine; O-Phosphoethanolamine; PC(18:2(9Z,12Z)/18:4(6Z,9Z,12Z,15Z)); PE(18:2(9Z,12Z)/18:4(6Z,9Z,12Z,15Z)); PS(18:2(9Z,12Z)/18:4(6Z,9Z,12Z,15Z)); Pyrophosphate

## Reactions
1. Ethanolamine + Adenosine triphosphate => Adenosine diphosphate + Hydrogen Ion + O-Phosphoethanolamine; enzyme: Choline kinase alpha (CHKA); EC 2.7.1.82
2. Cytidine triphosphate + O-Phosphoethanolamine => CDP-Ethanolamine + Pyrophosphate; enzyme: Ethanolamine-phosphate cytidylyltransferase (PCYT2); EC 2.7.7.14
3. DG(18:2(9Z,12Z)/18:4(6Z,9Z,12Z,15Z)/0:0) + CDP-Ethanolamine => Cytidine monophosphate + PE(18:2(9Z,12Z)/18:4(6Z,9Z,12Z,15Z)); enzyme: Choline/ethanolaminephosphotransferase 1 (CEPT1)
4. L-Serine + PC(18:2(9Z,12Z)/18:4(6Z,9Z,12Z,15Z)) => Choline + PS(18:2(9Z,12Z)/18:4(6Z,9Z,12Z,15Z)); enzyme: Phosphatidylserine synthase 1 (PTDSS1); EC 2.7.8.-
5. PS(18:2(9Z,12Z)/18:4(6Z,9Z,12Z,15Z)) => PE(18:2(9Z,12Z)/18:4(6Z,9Z,12Z,15Z)) + Carbon dioxide; enzyme: Phosphatidylserine decarboxylase proenzyme (PISD)

## Linked pathways
Phosphatidylcholine Biosynthesis via PC(18:2(9Z,12Z)/18:4(6Z,9Z,12Z,15Z))

## References
PMID 22791820, PMID 10893425, PMID 19915674, PMID 1618328, PMID 16554811, PMID 15489334, PMID 9083101, PMID 14702039